bin_151 (hariszaf/microbetag), a genome-scale metabolic model of an organism or community that the file does not name: subsystems with one or two reactions
The model file names no subsystems; reactions are grouped by the subsystem or pathway that their identifiers have in BiGG, VMH, KEGG or MetaCyc, so a group may be only a fragment of its pathway.

1. 2-dehydropantoate formaldehyde-lyase (3-methyl-2-oxobutanoate-forming), EC 2.1.2.11, 4.1.2.12
   2-Dehydropantoate <=> 3-Methyl-2-oxobutanoate + Formaldehyde  (cytosol)
   Genes: bin_151_peg_1531
Subsystem: Pantothenate and CoA biosynthesis

1. 2 succinyl 6 hydroxy 2 4 cyclohexadiene 1 carboxylate synthase, EC 2.2.1.9, 2.5.1.64, 4.1.1.71, 4.1.3.-, 4.2.99.20
   2-Oxoglutarate + H+ + Isochorismate <=> 2-Succinyl-6-hydroxy-2,4-cyclohexadiene-1-carboxylate + CO2 + Pyruvate  (cytosol)
2. R05611
   All-trans-Heptaprenyl diphosphate + Isopentenyl diphosphate => All-trans-Octaprenyl diphosphate + Diphosphate  (cytosol)
Subsystem: Ubiquinone and other terpenoid-quinone biosynthesis

1. 3-Aminopropanoate 2-oxoglutarate aminotransferase
   2-Oxoglutarate + Beta-Alanine <=> L-Glutamate + Malonate semialdehyde  (cytosol)
2. MSADC
   H+ + Malonate semialdehyde <=> Acetaldehyde + CO2  (cytosol)
Subsystem: Alanine, aspartate and glutamate metabolism

1. 4 hydroxy benzyl alcohol dehydrogenase
   4-Hydroxy-benzyl alcohol + Nicotinamide adenine dinucleotide <=> 4-Hydroxybenzaldehyde + H+ + Nicotinamide adenine dinucleotide - reduced  (cytosol)
Subsystem: Cofactor and Prosthetic Group Biosynthesis, Thiamine Metabolism

1. Acyl CoA dehydrogenase  2 methylbutnoyl CoA, EC 1.3.99.2
   2 2-Methylbutanoyl-CoA + O2 => 2 Trans-2-Methylbut-2-enoyl-CoA + 2 H2O  (cytosol)
2. B-ketoacyl synthetase (n-C14:0), EC 2.3.1.41
   Acetyl-CoA + 17 H+ + 6 Malonyl CoA + 12 Nicotinamide adenine dinucleotide phosphate - reduced => 6 CO2 + 7 Coenzyme A + 5 H2O + 12 Nicotinamide adenine dinucleotide phosphate + Tetradecanoate (n-C14:0)  (cytosol)
   Genes: (bin_151_peg_2109 and bin_151_peg_2595 and bin_151_peg_525) or (bin_151_peg_2109 and bin_151_peg_2312 and bin_151_peg_2595 and bin_151_peg_525)
Subsystem: Lipids

1. Acyl-CoA dehydrogenase (octanoyl-CoA), EC 1.3.99.3
   Nicotinamide adenine dinucleotide + Octanoyl-CoA (n-C8:0CoA) <=> H+ + Nicotinamide adenine dinucleotide - reduced + Trans-Oct-2-enoyl-CoA  (cytosol)
2. HBCH
   (S)-3-Hydroxybutanoyl-CoA + 4 H+ => Crotonyl-CoA + H2O  (cytosol)
   Genes: bin_151_peg_870
Subsystem: Fatty Acid Degradation

1. Acetoin dehydrogenase
   R Acetoin + Coenzyme A + Nicotinamide adenine dinucleotide => Acetaldehyde + Acetyl-CoA + H+ + Nicotinamide adenine dinucleotide - reduced  (cytosol)
   Genes: bin_151_peg_1145 or bin_151_peg_461
Subsystem: Alternate Carbon, Butanediol Metabolism

1. Adenylate kinase (d form)
   DAMP + DATP <=> 2 DADP  (cytosol)
   Genes: bin_151_peg_516
2. Sulfate adenylyltransferase, EC 2.7.7.4
   ATP + H+ + Sulfate => Adenosine 5'-phosphosulfate + Diphosphate  (cytosol)
   Genes: bin_151_peg_2468 or bin_151_peg_2667
Subsystem: Nucleotides

1. MNXR85327, EC 3.5.1.90
   Adenosyl cobinamide + H2O <=> Adenosyl-cobyric acid + 1-Aminopropan-2-ol  (cytosol)
Subsystem: Vitamins & Cofactor Biosynthesis

1. Selenate adenylyltransferase, EC 2.7.7.4
   ATP + H+ + Selenate => Adenylylselenate + Diphosphate  (cytosol)
   Genes: bin_151_peg_2468
2. Adenylyl-selenate kinase, EC 2.7.1.25
   Adenylylselenate + ATP => 3'-Phosphoadenylylselenate + ADP + H+  (cytosol)
   Genes: bin_151_peg_2468
Subsystem: Selenoamino acid metabolism

1. 4 amino 5 hydroxymethyl 2 methylpyrimidine synthetase
   5-amino-1-(5-phospho-D-ribosyl)imidazole + H2O => 4-Amino-5-hydroxymethyl-2-methylpyrimidine + Glycolaldehyde + 0.5 O2 + Phosphate  (cytosol)
   Genes: bin_151_peg_1919 or bin_151_peg_2684
Subsystem: Coenzymes and prosthetic groups

1. Phosphoribosylaminoimidazole carboxylase, EC 4.1.1.21
   5-amino-1-(5-phospho-D-ribosyl)imidazole + CO2 <=> 5-amino-1-(5-phospho-D-ribosyl)imidazole-4-carboxylate + H+  (cytosol)
   Genes: bin_151_peg_2631 and bin_151_peg_2632
Subsystem: IMP Biosynthesis

1. Alcohol dehydrogenase  glycerol  NADP, EC 1.1.1.2, 1.1.1.21, 1.1.1.372, 1.1.1.72
   D-Glyceraldehyde + H+ + Nicotinamide adenine dinucleotide phosphate - reduced <=> Glycerol + Nicotinamide adenine dinucleotide phosphate  (cytosol)
   Genes: bin_151_peg_2318
Subsystem: Glycerolipid metabolism

1. S-adenosylmethione:2-demthylmenaquinone methyltransferase (menaquinone 8)
   2-Demethylmenaquinone 8 + S-Adenosyl-L-methionine + H+ => S-Adenosyl-L-homocysteine + Menaquinol 8  (cytosol)
Subsystem: Ubiquinone Biosynthesis

1. ATP:pantetheine-4'-phosphate adenylyltransferase, EC 2.7.7.3
   ATP + H+ + Pantetheine 4'-phosphate => Dephospho-CoA + Diphosphate  (cytosol)
   Genes: bin_151_peg_1158
Subsystem: Cofactor and Prosthetic Group Biosynthesis, Pantothenate and CoA Biosynthesis

1. Adenosine 5'-phosphosulfate reductase;, EC 1.8.4.10
   Adenosine 5'-phosphosulfate + Reduced thioredoxin => AMP + 2 H+ + Sulfite + Oxidized thioredoxin  (cytosol)
   Genes: bin_151_peg_105
2. Metanesulfonate reductase  NADPH2, EC 1.8.2.2
   Methanethiol + 3 H2O + 3 Nicotinamide adenine dinucleotide phosphate <=> 4 H+ + Methanesulfonate + 3 Nicotinamide adenine dinucleotide phosphate - reduced  (cytosol)
Subsystem: Sulfur metabolism

1. BUTCT2
   Acetoacetate + Butanoyl-CoA => Acetoacetyl-CoA + Butyrate (n-C4:0)  (cytosol)
   Genes: bin_151_peg_1735 and bin_151_peg_1737
Subsystem: Lysine degradation

1. Cysteine racemase
   L-Cysteine <=> D-Cysteine  (cytosol)
Subsystem: Alternate Carbon and Nitrogen source, D Amino acids Metabolism

1. Fatty-acid--CoA ligase (octanoate), EC 6.2.1.3
   ATP + Coenzyme A + Octanoate (n-C8:0) => AMP + Octanoyl-CoA (n-C8:0CoA) + Diphosphate  (cytosol)
Subsystem: Fatty acid activation

1. Menaquinone:FAD oxidoreductase
   Flavin adenine dinucleotide reduced + Menaquinone 8 => Flavin adenine dinucleotide oxidized + Menaquinol 8  (cytosol)
   Genes: bin_151_peg_156 or (bin_151_peg_1163 and bin_151_peg_156)
Subsystem: Energy Metabolism

1. Formaldehyde dismutase
   2 Formaldehyde + H2O => Formate + H+ + Methanol  (cytosol)
Subsystem: Formaldehyde Metabolism

1. Formate dehydrogenase, EC 1.2.1.2
   Formate + Nicotinamide adenine dinucleotide => CO2 + Nicotinamide adenine dinucleotide - reduced  (cytosol)
   Genes: bin_151_peg_1909 or bin_151_peg_1911
Subsystem: Methane metabolism

1. Farnesyltranstransferase, EC 2.5.1.29
   Farnesyl diphosphate + Isopentenyl diphosphate => Geranylgeranyl diphosphate + Diphosphate  (cytosol)
   Genes: bin_151_peg_1918 or bin_151_peg_270
2. Hydroxymethylglutaryl CoA synthase, EC 2.3.3.10
   Acetoacetyl-CoA + Acetyl-CoA + H2O => Coenzyme A + H+ + Hydroxymethylglutaryl CoA  (cytosol)
Subsystem: Cholesterol metabolism

1. FUCpts
   L-fuculose [extracellular space] + Phosphoenolpyruvate [cytosol] => L-Fuculose 1-phosphate [cytosol] + Pyruvate [cytosol]
2. UACCpts
   H2O [cytosol] + Phosphoenolpyruvate [cytosol] + UDP-N-acetyl-3-O-(1-carboxyvinyl)-D-glucosamine [extracellular space] => 3 H+ [cytosol] + Phosphate [cytosol] + Pyruvate [cytosol] + UDP-N-acetyl-3-O-(1-carboxyvinyl)-D-glucosamine [cytosol]
Subsystem: PEP-dependent transporter

1. Glyceraldehyde-3-phosphate dehydrogenase
   Glyceraldehyde 3-phosphate + Nicotinamide adenine dinucleotide + Phosphate => 3-Phospho-D-glyceroyl phosphate + Nicotinamide adenine dinucleotide - reduced + H+  (cytosol)
2. Succinate dehydrogenase dehydrogenase (menaquinone 8 as acceptor)
   Flavin adenine dinucleotide oxidized + 2 H+ + Menaquinone 7 + Succinate => Flavin adenine dinucleotide reduced + Fumarate + Menaquinol 7  (cytosol)
Subsystem: Energy Production and Conversion

1. Glycine cleavage complex, EC 2.1.2.10
   S Aminomethyldihydrolipoylprotein CH6NS2X + 5,6,7,8-Tetrahydrofolate => Dihydrolipolprotein H2S2X + 5,10-Methylenetetrahydrofolate + Ammonium  (cytosol)
   Genes: bin_151_peg_2336 or bin_151_peg_2338
Subsystem: One carbon pool by folate

1. GDOCBIK
   Adenosyl cobinamide + GTP <=> Adenosyl cobinamide phosphate + GDP + H+  (cytosol)
   Genes: bin_151_peg_2394
Subsystem: Vitamin B12 and protoheme metabolism

1. Glucoronate dehydrogenase
   D-Glucuronate + H2O + Nicotinamide adenine dinucleotide <=> D-Glucarate + 2 H+ + Nicotinamide adenine dinucleotide - reduced  (cytosol)
Subsystem: Alternate Carbon, Ascorbate and Aldarate Metabolism

1. Glutathione hydralase (periplasmic), EC 3.4.19.13
   Reduced glutathione + H2O => Cys Gly + L-Glutamate  (cytosol)
   Genes: bin_151_peg_1125
Subsystem: Glutathione metabolism

1. Hydroxylamine reductase, EC 1.7.1.10, 1.7.99.1
   2 H+ + Hydroxylamine + Nicotinamide adenine dinucleotide - reduced <=> H2O + Nicotinamide adenine dinucleotide + Ammonium  (cytosol)
   Genes: bin_151_peg_1836
Subsystem: Nitrite metabolism

1. Trans-hexaprenyltranstransferase, EC 2.5.1.-
   All trans Hexaprenyl diphosphate + Isopentenyl diphosphate => All-trans-Heptaprenyl diphosphate + Diphosphate  (cytosol)
   Genes: bin_151_peg_1918
Subsystem: Teichoic acid biosynthesis

1. 2-hydroxyhepta-2,4-diene-1,7-dioate isomerase
   2-Hydroxyhepta-2-4-dienedioate <=> 2-Oxohept-3-ene-1,7-dioate  (cytosol)
   Genes: bin_151_peg_2344
2. 2-oxo-hept-3-ene-1,7-dioate hydratase, EC 4.2.1.-
   2-Oxohept-3-ene-1,7-dioate + H2O => 2,4-Dihydroxyhept-2-enedioate  (cytosol)
Subsystem: Tyrosine metabolism

1. Isocitrate dehydrogenase (NAD), EC 1.1.1.286, 1.1.1.41
   Isocitrate + Nicotinamide adenine dinucleotide <=> 2-Oxoglutarate + CO2 + Nicotinamide adenine dinucleotide - reduced  (cytosol)
Subsystem: Citrate cycle (TCA cycle)

1. B-ketoacyl synthetase (palmitate, n-C16:0), EC 2.3.1.41, 2.3.1.85
   Acetyl-CoA + 20 H+ + 7 Malonyl CoA + 14 Nicotinamide adenine dinucleotide phosphate - reduced => 7 CO2 + 8 Coenzyme A + 6 H2O + Hexadecanoate (n-C16:0) + 14 Nicotinamide adenine dinucleotide phosphate  (cytosol)
   Genes: bin_151_peg_2109 or (bin_151_peg_2109 and bin_151_peg_2595 and bin_151_peg_525)
Subsystem: Fatty acid elongation

1. Potassium transport out via proton antiport
   H+ [extracellular space] + Potassium [cytosol] => H+ [cytosol] + Potassium [extracellular space]
   Genes: bin_151_peg_1889
Subsystem: Channel-type facilitator

1. Manose epimerase
   D-Mannose <=> D-Glucose  (cytosol)
Subsystem: Alternate Carbon

1. METRR
   L-Methionine <=> D-Methionine  (cytosol)
   Genes: bin_151_peg_1223 or bin_151_peg_651
Subsystem: Cysteine and methionine metabolism

1. Methylglyoxal synthase, EC 4.2.3.3
   Dihydroxyacetone phosphate => Methylglyoxal + Phosphate  (cytosol)
   Genes: bin_151_peg_1578 (can also be spontaneous)
Subsystem: Methylglyoxal Metabolism

1. NADH dehydrogenase  Menaquinone 7  no proton
   H+ + Menaquinone 7 + Nicotinamide adenine dinucleotide - reduced => Menaquinol 7 + Nicotinamide adenine dinucleotide  (cytosol)
   Genes: bin_151_peg_1921
2. Nitrate reductase
   2 H+ [cytosol] + Menaquinol 7 [cytosol] + Nitrate [cytosol] => H2O [cytosol] + 2 H+ [extracellular space] + Menaquinone 7 [cytosol] + Nitrite [cytosol]
   Genes: bin_151_peg_1432
Subsystem: Membrane bioenergetics

1. Nalpha-(beta-alanyl)-L-histidine hydrolase IR
   L-Carnosine + H2O => Beta-Alanine + L-Histidine  (cytosol)
   Genes: bin_151_peg_722
Subsystem: beta-Alanine metabolism

1. Ammomnium proton dissociation
   H+ + Ammonia <=> Ammonium  (cytosol)
   Genes: none (spontaneous)
Subsystem: Other

1. NH4OH dissociation
   H+ + Ammonium hydroxide <=> H2O + Ammonium  (cytosol)
Subsystem: Other Amino Acid Metabolism

1. Nucleoside-triphosphatase (ATP), EC 3.6.1.15, 3.6.1.3, 3.6.1.5, 3.6.1.8, 3.6.3.1, 3.6.3.10, 3.6.3.11, 3.6.3.12, 3.6.3.14, 3.6.3.15, 3.6.3.16, 3.6.3.17, 3.6.3.18, 3.6.3.19, 3.6.3.2, 3.6.3.20, 3.6.3.21, 3.6.3.22, 3.6.3.23, 3.6.3.24, 3.6.3.25, 3.6.3.26, 3.6.3.27, 3.6.3.28, 3.6.3.29, 3.6.3.3, 3.6.3.30, 3.6.3.31, 3.6.3.32, 3.6.3.33, 3.6.3.34, 3.6.3.35, 3.6.3.36, 3.6.3.37, 3.6.3.38, 3.6.3.39, 3.6.3.4, 3.6.3.40, 3.6.3.41, 3.6.3.42, 3.6.3.43, 3.6.3.44, 3.6.3.46, 3.6.3.47, 3.6.3.48, 3.6.3.49, 3.6.3.5, 3.6.3.50, 3.6.3.51, 3.6.3.52, 3.6.3.53, 3.6.3.54, 3.6.3.6, 3.6.3.7, 3.6.3.8, 3.6.3.9, 3.6.4.1, 3.6.4.10, 3.6.4.11, 3.6.4.12, 3.6.4.13, 3.6.4.2, 3.6.4.3, 3.6.4.4, 3.6.4.5, 3.6.4.6, 3.6.4.7, 3.6.4.8, 3.6.4.9
   ATP + H2O => ADP + H+ + Phosphate  (cytosol)
   Genes: bin_151_peg_1456 or bin_151_peg_2164
2. ATP maintenance requirement, EC 3.6.1.15, 3.6.1.3, 3.6.1.5
   ATP + H2O => ADP + H+ + Phosphate  (cytosol)
Subsystem: Biomass and maintenance functions

1. OPET decarboxylase
   5-Carboxy-2-oxohept-3-enedioate + H+ => 2-Hydroxyhepta-2-4-dienedioate + CO2  (cytosol)
   Genes: bin_151_peg_2344
Subsystem: Aromatic Acid Breakdown

1. Pyruvate carboxylase, EC 6.4.1.1
   ATP + Bicarbonate + Pyruvate => ADP + H+ + Oxaloacetate + Phosphate  (cytosol)
   Genes: bin_151_peg_1225 or (bin_151_peg_1225 and bin_151_peg_1430)
2. Pyruvate dehydrogenase (dihydrolipoamide dehydrogenase) reversible, EC 1.8.1.4
   Dihydrolipoamide + Nicotinamide adenine dinucleotide => H+ + Lipoamide + Nicotinamide adenine dinucleotide - reduced  (cytosol)
   Genes: bin_151_peg_461
Subsystem: TCA cycle

1. Pyruvate dehydrogenase (lipoamide), EC 1.2.4.1
   H+ + Lipoamide + Pyruvate => S-Acetyldihydrolipoamide + CO2  (cytosol)
   Genes: bin_151_peg_461
2. Pyruvate dehydrogenase (dihydrolipoamide) reversible, EC 2.3.1.12, 2.3.1.168
   S-Acetyldihydrolipoamide + Coenzyme A <=> Acetyl-CoA + Dihydrolipoamide  (cytosol)
Subsystem: Gluconeogenesis

1. 4'-Phosphopantothenate:L-cysteine ligase, EC 6.3.2.5
   D-4'-Phosphopantothenate + ATP + L-Cysteine => N-((R)-4-Phosphopantothenoyl)-L-cysteine + AMP + H+ + Diphosphate  (cytosol)
   Genes: bin_151_peg_1535
Subsystem: CoA Biosynthesis

1. Pseudouridylate synthase
   Alpha-D-Ribose 5-phosphate + Uracil => H2O + Pseudouridine 5 phosphate  (cytosol)
Subsystem: Translation

1. Ribokinase reversible
   ATP + D-Ribose => ADP + Alpha-D-Ribose 5-phosphate + H+  (cytosol)
   Genes: bin_151_peg_2114
Subsystem: Carbohydrate Metabolism

1. Ferredoxin-sulfite reductase, EC 1.8.7.1
   6 Reduced ferredoxin + 8 H+ + Sulfite => 6 Oxidized ferredoxin + 3 H2O + Hydrogen sulfide  (cytosol)
Subsystem: Sulfur Cysteine and methionine metabolism

1. Thiamine diphosphokinase, EC 2.7.6.2
   ATP + Thiamin => AMP + H+ + Thiamine diphosphate  (cytosol)
   Genes: bin_151_peg_1542
Subsystem: Thiamine metabolism

1. UDP-N-acetyl-D-glucosamine 2-epimerase (Hydrolysis), EC 3.2.1.183, 5.1.3.14, 5.1.3.7
   H2O + UDP-N-acetyl-D-glucosamine <=> N-Acetyl-D-mannosamine + H+ + UDP  (cytosol)
   Genes: bin_151_peg_163
Subsystem: Aminosugar metabolism

1. UDP-N-acetylglucosamine diphosphorylase
   N-Acetyl-D-glucosamine 1-phosphate + UTP + H+ => Diphosphate + UDP-N-acetyl-D-glucosamine  (cytosol)
   Genes: bin_151_peg_69
2. UDP-N-acetylglucosamine 1-carboxyvinyltransferase
   Phosphoenolpyruvate + UDP-N-acetyl-D-glucosamine => Phosphate + UDP-N-acetyl-3-O-(1-carboxyvinyl)-D-glucosamine  (cytosol)
   Genes: bin_151_peg_1115
Subsystem: Cell Wall/Membrane/Envelope Metabolism

1. UAGHD
   H+ + Nicotinamide adenine dinucleotide - reduced + UDP-N-acetyl-3-O-(1-carboxyvinyl)-D-glucosamine => Nicotinamide adenine dinucleotide + UDP-N-acetylmuramate  (cytosol)
   Genes: bin_151_peg_2455
Subsystem: Amino sugar and nucleotide sugar metabolism